GCA_030296915.1 (dienerlab/2026_strain_course): guanosine ribonucleotides de novo biosynthesis
Organism: an organism or community that the file does not name
18 reactions and 4 genes.

1. ATP:2'-deoxy-5-hydroxymethylcytidine-5'-diphosphate phosphotransferase (rxn00107_c0), EC 2.7.4.6
   ATP + 2'-Deoxy-5-hydroxymethylcytidine-5'-diphosphate ⇌ ADP + 2'-Deoxy-5-hydroxymethylcytidine-5'-triphosphate  (cytosol)
   Genes: AP028031_1_2343

2. ATP:UDP phosphotransferase (rxn00117_c0), EC 2.7.4.6
   ATP + UDP ⇌ ADP + UTP  (cytosol)
   Genes: AP028031_1_2343

3. ATP:GDP phosphotransferase (rxn00237_c0), EC 2.7.4.6
   ATP + GDP ⇌ ADP + GTP  (cytosol)
   Genes: AP028031_1_2343

4. ATP:nucleoside-diphosphate phosphotransferase (rxn00238_c0), EC 2.7.4.6
   ATP + NDP ⇌ ADP + NTP  (cytosol)
   Genes: AP028031_1_2343

5. ATP:CDP phosphotransferase (rxn00409_c0), EC 2.7.4.6
   ATP + CDP ⇌ ADP + CTP  (cytosol)
   Genes: AP028031_1_2343

6. ATP:IDP phosphotransferase (rxn00515_c0), EC 2.7.4.6
   ATP + IDP ⇌ ADP + ITP  (cytosol)
   Genes: AP028031_1_2343

7. IMP:NAD+ oxidoreductase (rxn00834_c0), EC 1.1.1.205
   H2O + NAD + IMP ⇌ H+ + NADH + XMP  (cytosol)
   Genes: AP028031_1_1805

8. Xanthosine-5'-phosphate:ammonia ligase (AMP-forming) (rxn00916_c0), EC 6.3.5.2
   NH3 + ATP + XMP → PPi + 3 H+ + AMP + GMP  (cytosol)
   Genes: AP028031_1_2550

9. Xanthosine-5'-phosphate:L-glutamine amido-ligase (AMP-forming) (rxn00917_c0), EC 6.3.5.2
   H2O + ATP + L-Glutamine + XMP → PPi + 3 H+ + L-Glutamate + AMP + GMP  (cytosol)
   Genes: AP028031_1_2550

10. ATP:dADP phosphotransferase (rxn00839_c0), EC 2.7.4.6
   ATP + dADP ⇌ ADP + dATP  (cytosol)
   Genes: AP028031_1_2343

11. ATP:(d)GMP phosphotransferase (rxn01509_c0), EC 2.7.4.12, 2.7.4.13, 2.7.4.9
   H+ + ATP + dGMP ⇌ ADP + dGDP  (cytosol)
   Genes: AP028031_1_11

12. ATP:dGDP phosphotransferase (rxn01353_c0), EC 2.7.4.6
   ATP + dGDP ⇌ ADP + dGTP  (cytosol)
   Genes: AP028031_1_2343

13. ATP:dTDP phosphotransferase (rxn01512_c0), EC 2.7.4.6
   ATP + dTDP ⇌ ADP + TTP  (cytosol)
   Genes: AP028031_1_2343

14. ATP:dCDP phosphotransferase (rxn01673_c0), EC 2.7.4.6
   ATP + dCDP ⇌ ADP + dCTP  (cytosol)
   Genes: AP028031_1_2343

15. ATP:dUDP phosphotransferase (rxn01678_c0), EC 2.7.4.6
   ATP + dUDP ⇌ ADP + dUTP  (cytosol)
   Genes: AP028031_1_2343

16. ATP:dIDP phosphotransferase (rxn02517_c0), EC 2.7.4.6
   ATP + dIDP ⇌ ADP + dITP  (cytosol)
   Genes: AP028031_1_2343

17. 6-thioinosine 5'-monophosphate:NAD+ oxidoreductase (rxn11768_c0), EC 1.1.1.205
   H2O + NAD + 6-Thioinosine 5'-monophosphate ⇌ H+ + NADH + 6-Thioxanthine 5'-monophosphate  (cytosol)
   Genes: AP028031_1_1805

18. 6-thioxanthine 5'-monophosphate:L-glutamine amido-ligase (AMP-forming) (rxn11772_c0), EC 6.3.5.2
   H2O + ATP + L-Glutamine + 6-Thioxanthine 5'-monophosphate → PPi + 3 H+ + L-Glutamate + AMP + 6-Thioguanosine monophosphate  (cytosol)
   Genes: AP028031_1_2550